Metabolite Repair in Limosilactobacillus reuteri
Subsystem of Lreu_100_23 (Lactobacillus_reuteri_MM41A_GEM), a genome-scale metabolic model of Limosilactobacillus reuteri. It holds 8 reactions and 3 genes.
The model file names no subsystems; reactions are grouped by the subsystem or pathway that their identifiers have in BiGG, VMH, KEGG or MetaCyc, so a group may be only a fragment of its pathway.

1. NADH hydratase (NADHHR)
   H2O + Nicotinamide adenine dinucleotide - reduced -> (R)-NADHX  (cytosol)
   Genes: s0001_missing or LREU23DRAFT_RS09585

2. NADHX epimerase (NADHXE)
   Adenosine 5'-(3-{5-[(2S)-5-carbamoyl-2-hydroxy-3,4-dihydropyridin-1-yl]-5-deoxy-?-D-ribofuranosyl} dihydrogen diphosphate) <-> (R)-NADHX  (cytosol)
   Genes: LREU23DRAFT_RS02070

3. NADH hydratase (NADHHS)
   H2O + Nicotinamide adenine dinucleotide - reduced -> Adenosine 5'-(3-{5-[(2S)-5-carbamoyl-2-hydroxy-3,4-dihydropyridin-1-yl]-5-deoxy-?-D-ribofuranosyl} dihydrogen diphosphate)  (cytosol)
   Genes: s0001_missing or LREU23DRAFT_RS09585

4. NADHX dehydratase (NADHXD)
   ADP + Adenosine 5'-(3-{5-[(2S)-5-carbamoyl-2-hydroxy-3,4-dihydropyridin-1-yl]-5-deoxy-?-D-ribofuranosyl} dihydrogen diphosphate) -> AMP + H+ + Nicotinamide adenine dinucleotide - reduced + Phosphate  (cytosol)
   Genes: LREU23DRAFT_RS02070

5. NADPH hydratase (NADPHHR)
   H2O + Nicotinamide adenine dinucleotide phosphate - reduced -> (R)-NADPHX  (cytosol)
   Genes: s0001_missing or LREU23DRAFT_RS09585

6. NADPHX epimerase (NADPHXE)
   (R)-NADPHX <-> (S)-NADPHX  (cytosol)
   Genes: LREU23DRAFT_RS02070

7. NADPHX dehydratase (NADPHXD)
   ADP + (S)-NADPHX -> AMP + H+ + Nicotinamide adenine dinucleotide phosphate - reduced + Phosphate  (cytosol)
   Genes: LREU23DRAFT_RS02070

8. NADPH hydratase (NADPHHS)
   H2O + Nicotinamide adenine dinucleotide phosphate - reduced -> (S)-NADPHX  (cytosol)
   Genes: LREU23DRAFT_RS09585 or s0001_missing